A KEGG organism pathway
Organism: Idiomarina sp. PL1-037 (Prokaryotes > Bacteria > other Gammaproteobacteria > Idiomarina)
Genes are placed on KEGG's reference pathway by orthology. The organism may not use every step.

## Reaction sequence 1
(1) L-Glutamate => N-Acetyl-L-glutamate. Acetyl-CoA + L-Glutamate <=> CoA + N-Acetyl-L-glutamate (R00259, EC 2.3.1.1). Catalysed by argininosuccinate lyase / amino-acid N-acetyltransferase: argH (U0358_03455).
(2) N-Acetyl-L-glutamate => N-Acetyl-L-glutamate 5-phosphate. ATP + N-Acetyl-L-glutamate <=> ADP + N-Acetyl-L-glutamate 5-phosphate (R02649, EC 2.7.2.8). Catalysed by acetylglutamate kinase: argB (U0358_03440).
(3) N-Acetyl-L-glutamate 5-phosphate => N-Acetyl-L-glutamate 5-semialdehyde. N-Acetyl-L-glutamate 5-semialdehyde + Orthophosphate + NADP+ <=> N-Acetyl-L-glutamate 5-phosphate + NADPH + H+ (R03443, EC 1.2.1.38). Catalysed by N-acetyl-gamma-glutamyl-phosphate reductase: argC (U0358_03435).
(4) N-Acetyl-L-glutamate 5-semialdehyde => N-Acetylornithine. N-Acetylornithine + 2-Oxoglutarate <=> N-Acetyl-L-glutamate 5-semialdehyde + L-Glutamate (R02283, EC 2.6.1.11). Catalysed by acetylornithine/N-succinyldiaminopimelate aminotransferase: U0358_11945.
(5) N-Acetylornithine => L-Ornithine. N-Acetylornithine + H2O <=> Acetate + L-Ornithine (R00669, EC 3.5.1.16). Catalysed by acetylornithine deacetylase: argE (U0358_03430).

## Reaction sequence 2
(1) Carbamoyl phosphate + L-Ornithine => L-Citrulline. Carbamoyl phosphate + L-Ornithine <=> Orthophosphate + L-Citrulline (R01398, EC 2.1.3.3). Catalysed by ornithine carbamoyltransferase: U0358_03445.
(2) L-Citrulline + L-Aspartate => N-(L-Arginino)succinate. ATP + L-Citrulline + L-Aspartate <=> AMP + Diphosphate + N-(L-Arginino)succinate (R01954, EC 6.3.4.5). Catalysed by argininosuccinate synthase: U0358_03450.
(3) N-(L-Arginino)succinate => L-Arginine + Fumarate. N-(L-Arginino)succinate <=> Fumarate + L-Arginine (R01086, EC 4.3.2.1). Catalysed by argininosuccinate lyase / amino-acid N-acetyltransferase: argH.

## Reaction sequence 3 (genes listed for only part of it)
(1) Ammonia => L-Glutamine. ATP + L-Glutamate + Ammonia <=> ADP + Orthophosphate + L-Glutamine (R00253, EC 6.3.1.2). Catalysed by glutamine synthetase: glnA (U0358_12585).
(2) L-Glutamine => Carbamoyl phosphate. 2 ATP + L-Glutamine + HCO3- + H2O <=> 2 ADP + Orthophosphate + L-Glutamate + Carbamoyl phosphate (R00575, EC 6.3.5.5). Catalysed by carbamoyl-phosphate synthase large subunit: carB (U0358_04995); carbamoyl-phosphate synthase small subunit: carA (U0358_04990).
(3) Carbamoyl phosphate => L-Citrulline. Reaction R01398 (U0358_03445), as in step 1 of reaction sequence 2.
(4) L-Citrulline => N-(L-Arginino)succinate. Reaction R01954 (U0358_03450), as in step 2 of reaction sequence 2.
(5) N-(L-Arginino)succinate => L-Arginine. Reaction R01086 (argH), as in step 3 of reaction sequence 2.
(6) L-Arginine => CO2 + Ammonia. Reaction R13308. No gene is listed for this step.

## Further reactions
N-Acetyl-L-citrulline => L-Citrulline. N-Acetyl-L-citrulline + H2O <=> Acetate + L-Citrulline (R09107, EC 3.5.1.16). Catalysed by acetylornithine deacetylase: argE.
L-Glutamate <=> Ammonia. L-Glutamate + NAD+ + H2O <=> 2-Oxoglutarate + Ammonia + NADH + H+ (R00243, EC 1.4.1.2). Catalysed by glutamate dehydrogenase: U0358_06870.
L-Glutamate <=> Ammonia. L-Glutamate + NADP+ + H2O <=> 2-Oxoglutarate + Ammonia + NADPH + H+ (R00248, EC 1.4.1.4). Catalysed by glutamate dehydrogenase (NADP+): gdhA (U0358_12045).
L-Glutamine => Ammonia. L-Glutamine + H2O <=> L-Glutamate + Ammonia (R00256, EC 3.5.1.2, 6.3.5.5). Catalysed by glutaminase: glsA (U0358_01885); carbamoyl-phosphate synthase large subunit: carB; carbamoyl-phosphate synthase small subunit: carA.
2-Oxoglutarate => L-Glutamate. L-Aspartate + 2-Oxoglutarate <=> Oxaloacetate + L-Glutamate (R00355, EC 2.6.1.1). Catalysed by aspartate aminotransferase: U0358_09215.

Name of this pathway: Arginine biosynthesis - Idiomarina sp. PL1-037
KEGG pathway idp00220
Class: Metabolism > Amino acid metabolism

## Modules complete in this genome
Ornithine biosynthesis, glutamate => ornithine (M00028)
Arginine biosynthesis, ornithine => arginine (M00844)
